One subsystem of HOT1A3_Union_nogap_model_SEED_model (wosnat/HOT1A3-model), a genome-scale metabolic model of an organism or community that the file does not name: 8 reactions and 12 genes.
The model file names no subsystems; reactions are grouped by the subsystem or pathway that their identifiers have in BiGG, VMH, KEGG or MetaCyc, so a group may be only a fragment of its pathway.

reaction | equation | compartment | EC | gene rule | PMID
gamma-Glutamyl-beta-aminopropiononitrile amidohydrolase | L-Glutamate + 3-Aminopropiononitrile <=> H2O + gamma-Glutamyl-3-aminopropiononitrile | cytosol_0 | 2.3.2.2 | ACZ81_RS11015 or ACZ81_RS02395 or ACZ81_RS01825 | -
(5-Glutamyl)-peptide:amino-acid 5-glutamyltransferase | L-Glutamate + L-3-Cyanoalanine <=> H2O + gamma-Glutamyl-beta-cyanoalanine | cytosol_0 | 2.3.2.2 | ACZ81_RS02395 or ACZ81_RS01825 or ACZ81_RS07895 or ACZ81_RS11015 | -
Prunasin beta D glucohydrolase | H2O + (R)-Prunasin <=> D-Glucose + Mandelonitrile | cytosol_0 | 3.2.1.118 | ACZ81_RS18565 or ACZ81_RS19780 or ACZ81_RS18575 | -
amygdalin beta-glucosidase | D-Glucose + (R)-Prunasin <=> H2O + (R)-Amygdalin | cytosol_0 | 3.2.1.117 | ACZ81_RS18565 or ACZ81_RS19780 or ACZ81_RS18575 | -
Mandelonitrile benzaldehyde lyase cyanide forming | Mandelonitrile <=> HCN + Benzaldehyde | cytosol_0 | 4.1.2.10 | ACZ81_RS11890 or ACZ81_RS11735 | -
formamide hydro lyase cyanide forming | Formamide <=> H2O + HCN | cytosol_0 | 2.7.1.59, 4.2.1.66, 5.1.3.8 | ACZ81_RS11875 or ACZ81_RS04190 | -
rxn01024 | NH3 + Acetaldehyde + HCN <=> H2O + H+ + alpha-Aminopropiononitrile | cytosol_0 | 2.7.1.59, 4.2.1.66, 5.1.3.8 | ACZ81_RS04190 | -
(Z)-phenylacetaldehyde-oxime hydro-lyase | (Z)-Phenylacetaldehyde oxime <=> H2O + Benzyl cyanide | cytosol_0 | 4.99.1.7 | ACZ81_RS02425 | -

Subsystem: Cyanoamino acid metabolism